Pyrimidine metabolism in Deinococcus radiodurans R1 = ATCC 13939 = DSM 20539
Subsystem of KBase model GCF_000008565.1, a genome-scale metabolic model of Deinococcus radiodurans R1 = ATCC 13939 = DSM 20539. It holds 43 reactions and 34 genes.
The model file names no subsystems; reactions are grouped by the subsystem or pathway that their identifiers have in BiGG, VMH, KEGG or MetaCyc, so a group may be only a fragment of its pathway.

1. ATP:CMP phosphotransferase (rxn00364_c0), EC 2.7.4.14, 2.7.4.25
   ATP + CMP + H+ <=> ADP + CDP  (cytosol)
   Genes: DR_2543

2. 2'-Deoxycytidine diphosphate:oxidized-thioredoxin 2'-oxidoreductase (rxn06076_c0), EC 1.17.4.1
   CDP + trdrd => H2O + dCDP + trdox  (cytosol)
   Genes: DR_B0108 and DR_B0109 and DR_B0107

3. ATP:dCDP phosphotransferase (rxn01673_c0), EC 2.7.4.6
   ATP + dCDP <=> ADP + dCTP  (cytosol)
   Genes: DR_2499

4. ATP:dCMP phosphotransferase (rxn01219_c0), EC 2.7.4.14, 2.7.4.25
   ATP + H+ + dCMP <=> ADP + dCDP  (cytosol)
   Genes: DR_2543

5. NADPH:oxidized-thioredoxin oxidoreductase (rxn05289_c0), EC 1.6.4.5, 1.8.1.9
   NADPH + H+ + trdox <=> NADP + trdrd  (cytosol)
   Genes: DR_2623 and DR_0412 and DR_1982

6. 2'-Deoxyuridine 5'-diphosphate:oxidized-thioredoxin 2'-oxidoreductase (rxn06075_c0), EC 1.17.4.1
   UDP + trdrd => H2O + dUDP + trdox  (cytosol)
   Genes: DR_B0108 and DR_B0107 and DR_B0109

7. ATP:dUDP phosphotransferase (rxn01678_c0), EC 2.7.4.6
   ATP + dUDP <=> ADP + dUTP  (cytosol)
   Genes: DR_2499

8. ATP:CDP phosphotransferase (rxn00409_c0), EC 2.7.4.6
   ATP + CDP <=> ADP + CTP  (cytosol)
   Genes: DR_2499

9. UTP:ammonia ligase(ADP-forming) (rxn00410_c0), EC 6.3.4.2
   ATP + NH3 + UTP <=> ADP + Phosphate + CTP + 2 H+  (cytosol)
   Genes: DR_1573

10. 2'-Deoxycytidine 5'-monophosphate phosphohydrolase (rxn01218_c0), EC 3.1.3.-, 3.1.3.5
   H2O + dCMP => Phosphate + Deoxycytidine  (cytosol)
   Genes: DR_0505 and DR_A0018

11. Deoxycytidine aminohydrolase (rxn01800_c0), EC 3.5.4.14, 3.5.4.5
   H2O + H+ + Deoxycytidine => NH3 + Deoxyuridine  (cytosol)
   Genes: DR_2177

12. ATP:deoxyuridine 5'-phosphotransferase (rxn01518_c0), EC 2.7.1.21
   ATP + Deoxyuridine <=> ADP + H+ + dUMP  (cytosol)
   Genes: DR_1984

13. 2'-Deoxyuridine 5'-monophosphate phosphohydrolase (rxn01521_c0), EC 3.1.3.5
   H2O + dUMP => Phosphate + Deoxyuridine  (cytosol)
   Genes: (DR_0505 and DR_A0018) or DR_2397

14. deoxyuridine:orthophosphate 2-deoxy-D-ribosyltransferase (rxn01799_c0), EC 2.4.2.1, 2.4.2.23, 2.4.2.3
   Phosphate + Deoxyuridine <=> Uracil + deoxyribose-1-phosphate  (cytosol)
   Genes: DR_2166 or DR_0443

15. uracil hydro-lyase (adding D-ribose 5-phosphate;pseudouridine-5'-phosphate-forming) (rxn00776_c0), EC 3.2.-.-, 4.2.1.70
   Uracil + ribose-5-phosphate => H2O + Pseudouridine 5'-phosphate  (cytosol)
   Genes: (DR_1323 and DR_2290) or (DR_0896 and DR_1789 and DR_0961)

16. UMP:diphosphate phospho-alpha-D-ribosyltransferase (rxn00711_c0), EC 2.4.2.9
   Uracil + PRPP => PPi + H+ + UMP  (cytosol)
   Genes: DR_1110 and DR_1563

17. Uridine 5'-monophosphate phosphohydrolase (rxn00708_c0), EC 3.1.3.5
   H2O + UMP => Phosphate + Uridine  (cytosol)
   Genes: DR_0505 and DR_A0018

18. Uridine:phosphate alpha-D-ribosyltransferase (rxn01366_c0), EC 2.4.2.2, 2.4.2.3
   Phosphate + Uridine <=> Uracil + Ribose 1-phosphate  (cytosol)
   Genes: DR_0443

19. Cytidine:orthophosphate alpha-D-ribosyltransferase (rxn01648_c0), EC 2.4.2.2
   Phosphate + Cytidine <=> Cytosine + Ribose 1-phosphate  (cytosol)
   Genes: DR_0443

20. GTP:uridine 5'-phosphotransferase (rxn00713_c0), EC 2.7.1.48
   GTP + Uridine <=> GDP + H+ + UMP  (cytosol)
   Genes: DR_0159

21. ATP:uridine 5'-phosphotransferase (rxn00709_c0), EC 2.7.1.48
   ATP + Uridine <=> ADP + H+ + UMP  (cytosol)
   Genes: DR_0159

22. ITP:uridine 5'-phosphotransferase (rxn00715_c0), EC 2.7.1.48
   ITP + Uridine <=> H+ + IDP + UMP  (cytosol)
   Genes: DR_0159

23. ITP:cytidine 5'-phosphotransferase (rxn00707_c0), EC 2.7.1.48
   ITP + Cytidine <=> CMP + H+ + IDP  (cytosol)
   Genes: DR_2543

24. Cytidine aminohydrolase (rxn01368_c0), EC 3.5.4.5
   H2O + H+ + Cytidine <=> NH3 + Uridine  (cytosol)
   Genes: DR_2177

25. 5,10-Methylenetetrahydrofolate:dUMP C-methyltransferase (rxn01520_c0), EC 2.1.1.45
   5-10-Methylenetetrahydrofolate + dUMP => dTMP + Dihydrofolate  (cytosol)
   Genes: DR_2630

26. Thymidylate 5'-phosphohydrolase (rxn01145_c0), EC 3.1.3.35, 3.1.3.5
   H2O + dTMP => Phosphate + Thymidine  (cytosol)
   Genes: DR_0505 and DR_A0018

27. ATP:thymidine 5'-phosphotransferase (rxn01143_c0), EC 2.7.1.21
   ATP + Thymidine <=> ADP + H+ + dTMP  (cytosol)
   Genes: DR_1984

28. ATP:dTMP phosphotransferase (rxn01513_c0), EC 2.7.4.12, 2.7.4.13, 2.7.4.9
   ATP + H+ + dTMP <=> ADP + dTDP  (cytosol)
   Genes: DR_0111

29. ATP:dTDP phosphotransferase (rxn01512_c0), EC 2.7.4.6
   ATP + dTDP <=> ADP + TTP  (cytosol)
   Genes: DR_2499

30. dCMP aminohydrolase (rxn01217_c0), EC 3.5.4.12
   H2O + H+ + dCMP => NH3 + dUMP  (cytosol)
   Genes: DR_2631

31. Orotidine-5'-phosphate:diphosphate phospho-alpha-D-ribosyl-transferase (rxn01362_c0), EC 2.4.2.10
   PRPP + Orotate => PPi + H+ + Orotidylic acid  (cytosol)
   Genes: DR_0447

32. orotidine-5'-phosphate carboxy-lyase (UMP-forming) (rxn00710_c0), EC 4.1.1.23
   H+ + Orotidylic acid => CO2 + UMP  (cytosol)
   Genes: DR_2200

33. (S)-Dihydroorotate amidohydrolase (rxn01465_c0), EC 3.5.2.3
   H2O + S-Dihydroorotate <=> H+ + N-Carbamoyl-L-aspartate  (cytosol)
   Genes: DR_1106

34. 2',3'-Cyclic CMP 3'-nucleotidohydrolase (rxn02762_c0), EC 3.1.4.16
   H2O + 2',3'-Cyclic CMP => H+ + 3'-CMP  (cytosol)
   Genes: DR_1736

35. Cytidine-5'-monophosphate phosphohydrolase (rxn00363_c0), EC 3.1.3.5, 3.1.3.91
   H2O + CMP => Phosphate + Cytidine  (cytosol)
   Genes: DR_0505 and DR_A0018

36. GTP:cytidine 5'-phosphotransferase (rxn00369_c0), EC 2.7.1.-, 2.7.1.48
   GTP + Cytidine <=> GDP + CMP + H+  (cytosol)
   Genes: DR_0159

37. ATP:cytidine 5'-phosphotransferase (rxn00365_c0), EC 2.7.1.-, 2.7.1.213, 2.7.1.48
   ATP + Cytidine <=> ADP + CMP + H+  (cytosol)
   Genes: DR_0159

38. UTP:cytidine 5'-phosphotransferase (rxn00368_c0), EC 2.7.1.48
   UTP + Cytidine <=> UDP + CMP + H+  (cytosol)
   Genes: DR_0159

39. 2',3'-Cyclic UMP 3'-nucleotidohydrolase (rxn02522_c0), EC 3.1.4.16
   H2O + 2',3'-Cyclic UMP => H+ + 3'-UMP  (cytosol)
   Genes: DR_1736

40. hydrogen-carbonate:L-glutamine amido-ligase (ADP-forming, carbamate-phosphorylating) (rxn00414_c0), EC 6.3.5.5
   H2O + 2 ATP + L-Glutamine + H2CO3 => 2 ADP + Phosphate + L-Glutamate + 2 H+ + Carbamoylphosphate  (cytosol)
   Genes: DR_0684 and DR_0668

41. Carbamoyl-phosphate:L-aspartate carbamoyltransferase (rxn01018_c0), EC 2.1.3.2
   L-Aspartate + Carbamoylphosphate => Phosphate + H+ + N-Carbamoyl-L-aspartate  (cytosol)
   Genes: DR_1109

42. ATP:UDP phosphotransferase (rxn00117_c0), EC 2.7.4.6
   ATP + UDP <=> ADP + UTP  (cytosol)
   Genes: DR_2499

43. UTP:L-glutamine amido-ligase (ADP-forming) (rxn00412_c0), EC 6.3.4.2
   H2O + ATP + L-Glutamine + UTP => ADP + Phosphate + L-Glutamate + CTP + 2 H+  (cytosol)
   Genes: DR_1573